One subsystem of Path2Models BMID000000141590, a genome-scale metabolic model of Bacillus anthracis str. 'Ames Ancestor': 3 reactions and 3 genes.
The model assigns no subsystems; reactions are grouped by the KEGG pathway of their KEGG reaction, so a group may be only a fragment of its pathway. Arrows are two-way because the pipeline did not curate directions.

1. L-lysine carboxy-lyase (cadaverine-forming), EC 4.1.1.18
   H(+) + L-lysinium(1+) <-> CO(2) + cadaverine  (intracellular)
   Genes: speA [GBAA_4172]

2. L-Phenylalanine:2-oxoglutarate aminotransferase, EC 2.6.1.1, 2.6.1.24, 2.6.1.42, 2.6.1.5, 2.6.1.57, 2.6.1.58, 2.6.1.60, 2.6.1.7, 2.6.1.9
   2-oxoglutarate + L-phenylalanine <-> keto-phenylpyruvate + L-glutamate  (intracellular)
   Genes: hisC [GBAA_1539] or hisC [GBAA_2955] or aspB [GBAA_1568]

3. L-phenylalanine:pyruvate aminotransferase, EC 2.6.1.58
   pyruvate + L-phenylalanine <-> keto-phenylpyruvate + L-alanine zwitterion  (intracellular)
   Genes: hisC [GBAA_1539] or aspB [GBAA_1568] or hisC [GBAA_2955]

Subsystem: Tropane, piperidine and pyridine alkaloid biosynthesis